One subsystem of ecModel_batch (SysBioChalmers/EnzymeConstrained_humanModels), a genome-scale metabolic model of Homo sapiens: 8 reactions and 7 genes.

1. (No1)
   FAD [cytosol] + H2O [cytosol] + 4.2735e-07 prot_P22413 [extracellular] → AMP [cytosol] + FMN [cytosol] + 2 H+ [cytosol]
   Genes: ENPP1

2. (arm)
   FMN + H2O → pmet_HMR_6507  (cytosol)
   Genes: ACP1 or PXYLP1 or ACP6

3. (No1)
   1.0767e-06 prot_P24666 [extracellular] + pmet_HMR_6507 [cytosol] → Pi [cytosol] + riboflavin [cytosol]
   Genes: ACP1

4. (No1)
   ATP [cytosol] + riboflavin [cytosol] + 0.0027778 prot_Q969G6 [extracellular] → ADP [cytosol] + FMN [cytosol] + H+ [cytosol]
   Genes: RFK

5. (No1)
   ATP [cytosol] + FMN [cytosol] + H+ [cytosol] + 3.7534e-05 prot_Q8NFF5 [extracellular] → FAD [cytosol] + PPi [cytosol]
   Genes: FLAD1

6. (No2)
   0.00033793 prot_Q8TE99 [extracellular] + pmet_HMR_6507 [cytosol] → Pi [cytosol] + riboflavin [cytosol]
   Genes: PXYLP1

7. (No3)
   1.1574e-06 prot_Q9NPH0 [extracellular] + pmet_HMR_6507 [cytosol] → Pi [cytosol] + riboflavin [cytosol]
   Genes: ACP6

8. (No1)
   FAD [cytosol] + H+ [cytosol] + NADPH [cytosol] + 0.00092593 prot_P30043 [extracellular] → FADH2 [cytosol] + NADP+ [cytosol]
   Genes: BLVRB

Genes: RFK, ACP1, PXYLP1, ACP6, FLAD1, ENPP1, BLVRB

Subsystem: Riboflavin metabolism